Pathway: Sulfur cycle - Lactiplantibacillus plantarum B21
KEGG pathway lpb01320
Organism: Lactiplantibacillus plantarum B21 (Prokaryotes > Bacteria > Bacilli > Lactiplantibacillus)
Derived from the reference map by orthology, which does not show that the pathway is active here.
Class: Pathway map

[Reactions]
- Sulfate => Adenylyl sulfate. ATP + Sulfate <=> Diphosphate + Adenylyl sulfate (R00529, EC 2.7.7.4). Catalysed by sulfate adenylyltransferase: sat (SH83_05715).
- Adenylyl sulfate => 3'-Phosphoadenylyl sulfate. ATP + Adenylyl sulfate <=> ADP + 3'-Phosphoadenylyl sulfate (R00509, EC 2.7.1.25). Catalysed by adenylylsulfate kinase: SH83_05720.
- Hydrogen sulfide => L-Cysteine. O-Acetyl-L-serine + Hydrogen sulfide <=> L-Cysteine + Acetate (R00897, EC 2.5.1.47). Catalysed by cysteine synthase: SH83_01080.

[Modules complete in this genome]
- Cysteine biosynthesis, serine => cysteine (M00021)
